AGORA2 Gemella haemolysans ATCC 10379: Fatty acid oxidation
Organism: Gemella haemolysans ATCC 10379
6 reactions and 1 gene.
Reactions are grouped by the subsystem they have in other AGORA2 strains.

1. acetyl-CoA C-acyltransferase (butanoyl-CoA) (r) (ACACT2r), EC 2.3.1.16
   Acetyl-CoA + Butanoyl-CoA <-> 3-Oxohexanoyl-CoA + Coenzyme A  (cytoplasm)
   Genes: g.2189.peg.1180 or g.2189.peg.1180

2. acetyl-CoA C-acyltransferase (hexanoyl-CoA) (r) (ACACT3r), EC 2.3.1.16
   Acetyl-CoA + Hexanoyl-CoA (n-C6:0CoA) <-> 3-Oxooctanoyl-CoA + Coenzyme A  (cytoplasm)
   Genes: g.2189.peg.1180

3. acetyl-CoA C-acyltransferase (octanoyl-CoA) (r) (ACACT4r), EC 2.3.1.16
   Acetyl-CoA + Octanoyl-CoA (n-C8:0CoA) <-> 3-Oxodecanoyl-CoA + Coenzyme A  (cytoplasm)
   Genes: g.2189.peg.1180

4. acetyl-CoA C-acyltransferase (decanoyl-CoA) (r) (ACACT5r), EC 2.3.1.16
   Acetyl-CoA + Decanoyl-CoA (n-C10:0CoA) <-> 3-Oxododecanoyl-CoA + Coenzyme A  (cytoplasm)
   Genes: g.2189.peg.1180

5. acetyl-CoA C-acyltransferase (dodecanoyl-CoA) (r) (ACACT6r), EC 2.3.1.16
   Acetyl-CoA + Dodecanoyl-CoA (n-C12:0CoA) <-> 3-Oxotetradecanoyl-CoA + Coenzyme A  (cytoplasm)
   Genes: g.2189.peg.1180

6. acetyl-CoA C-acyltransferase (tetradecanoyl-CoA) (r) (ACACT7r), EC 2.3.1.16
   Acetyl-CoA + Tetradecanoyl-CoA (n-C14:0CoA) <-> 3-oxopalmitoyl-CoA(4-) + Coenzyme A  (cytoplasm)
   Genes: g.2189.peg.1180